158879.11 (emmamglass/PATHGENN): Valine, leucine and isoleucine degradation
Organism: Staphylococcus aureus subsp. aureus N315
14 reactions and 11 genes.
The model file names no subsystems; reactions are grouped by the subsystem or pathway that their identifiers have in BiGG, VMH, KEGG or MetaCyc, so a group may be only a fragment of its pathway.
Gene identifiers with a prefix, such as sau:SA1736, appear to be sequence matches in KEGG and can belong to other species.

reaction | equation | compartment | EC | gene rule | PMID
(S)-Methylmalonate semialdehyde:NAD+ oxidoreductase | 3-Oxo-2-methylpropanoate + H2O + NAD <=> Methylmalonate + NADH + 2 H+ | cytosol | 1.2.1.3 | sau:SA1736 or sau:SA1924 or sau:SA0162 | -
3-Hydroxy-2-methylpropanoate:NAD+ oxidoreductase | (2R)-3-hydroxy-2-methylpropanoate + NAD <=> (2S)-2-methyl-3-oxopropanoate + NADH + H+ | cytosol | 1.1.1.31, 1.1.1.35 | rhj:HZY79_16025 | -
Acetyl-Coa C-Acyltransferase | 2-Methylacetoacetyl-CoA + CoA <=> Acetyl-CoA + Propionyl-CoA | cytosol | 2.3.1.16, 2.3.1.9 | sau:SA0223 | -
(S)-3-Hydroxyisobutyryl-CoA hydro-lyase | Methacrylyl-CoA + H2O <=> (S)-3-Hydroxyisobutyryl-CoA | cytosol | 4.2.1.17 | dex:HWD60_13890 | -
Enoyl-Coa Hydratase, 3-Hydroxyisovaleryl-Coa Forming | H2O + Dimethylacryloyl-CoA <=> 3-Hydroxyisovaleryl-CoA | cytosol | 4.2.1.17 | dex:HWD60_13890 | -
Unsaturated Acyl-Coa Hydratase | 2-methyl-3-hydroxy-butyryl-CoA <=> Tiglyl-CoA + H2O | cytosol | 4.2.1.17 | dex:HWD60_13890 | -
Valine Transaminase | 2-Oxoglutarate + L-Valine <=> L-Glutamate + 3-Methyl-2-oxobutanoate | cytosol | 2.6.1.42, 2.6.1.6 | sau:SA0512 | -
Isoleucine Transaminase | L-Isoleucine + 2-Oxoglutarate <=> L-Glutamate + 3MOP | cytosol | 2.6.1.42 | sau:SA0512 | -
BRANCHED-CHAINAMINOTRANSFERLEU-RXN | L-Leucine + 2-Oxoglutarate <=> L-Glutamate + 4MOP | cytosol | 2.6.1.42, 2.6.1.6, 2.6.1.67 | sau:SA0512 | -
3-methyl-2-oxobutanoate dehydrogenase, 4-Methyl-2-oxopentanoate transforming | TPP + 4MOP + H+ <=> CO2 + 3-Methyl-1-hydroxybutyl-TPP | cytosol | 1.2.4.4 | sau:SA1348 or sta:STHERM_c19760 or sau:SA1347 | -
3-methyl-2-oxobutanoate dehydrogenase, 3-Methyl-2-oxopentanoate transforming | 3MOP + TPP + H+ <=> 2-Methyl-1-hydroxybutyl-TPP + CO2 | cytosol | 1.2.4.4 | sau:SA1348 or sta:STHERM_c19760 or sau:SA1347 | -
3-methyl-2-oxobutanoate dehydrogenase | TPP + H+ + 3-Methyl-2-oxobutanoate <=> CO2 + 2-Methyl-1-hydroxypropyl-TPP | cytosol | 1.2.4.4 | sau:SA1348 or sta:STHERM_c19760 or sau:SA1347 | -
3-methyl-2-oxobutanoate dehydrogenase, 2-Methyl-1-hydroxypropyl-ThPP transforming | 2-Methyl-1-hydroxypropyl-TPP + Lipoamide <=> TPP + S-(2-Methylpropionyl)-dihydrolipoamide | cytosol | 1.2.4.4 | sau:SA1348 or sta:STHERM_c19760 or sau:SA1347 | -
Dihydrolipoyllysine-Residue (2-Methylpropanoyl)Transferase, Isobutyryl-Coa Forming | CoA + S-(2-Methylpropionyl)-dihydrolipoamide <=> Isobutyryl-CoA + Dihydrolipoamide | cytosol | 2.3.1.168 | sau:SA1346 | -